Pentose phosphate pathway in Intestinimonas butyriciproducens
Subsystem of Intestinimonas_butyriciproducens_ER1_SEED_model (LuisSoares/MMinte), a genome-scale metabolic model of Intestinimonas butyriciproducens. It holds 13 reactions and 18 genes.
The model file names no subsystems; reactions are grouped by the subsystem or pathway that their identifiers have in BiGG, VMH, KEGG or MetaCyc, so a group may be only a fragment of its pathway.

1. D gluconate hydro lyase 2 dehydro 3 deoxy D gluconate forming, EC 4.2.1.140, 4.2.1.39
   GLCN => H2O + 2-keto-3-deoxygluconate  (cytosol_0)
   Genes: fig|1297617.3.peg.1780

2. ATP:2-dehydro-3-deoxy-D-gluconate 6-phosphotransferase, EC 2.7.1.178, 2.7.1.45
   ATP + 2-keto-3-deoxygluconate <=> ADP + H+ + 2-Keto-3-deoxy-6-phosphogluconate  (cytosol_0)
   Genes: fig|1297617.3.peg.2375

3. 2 dehydro 3 deoxy D gluconate 6 phosphate D glyceraldehyde 3 phosphate lyase, EC 4.1.2.-, 4.1.2.14
   2-Keto-3-deoxy-6-phosphogluconate <=> Pyruvate + Glyceraldehyde3-phosphate  (cytosol_0)
   Genes: (fig|1297617.3.peg.2619 or fig|1297617.3.peg.1770) and (fig|1297617.3.peg.2619 or fig|1297617.3.peg.1770)

4. 2 deoxy D ribose 5 phosphate acetaldehyde lyase D glyceraldehyde 3 phosphate forming, EC 4.1.2.4
   deoxyribose-5-phosphate <=> Acetaldehyde + Glyceraldehyde3-phosphate  (cytosol_0)
   Genes: fig|1297617.3.peg.3241

5. Sedoheptulose 7 phosphate D glyceraldehyde 3 phosphate glycolaldehyde transferase, EC 2.2.1.1
   Glyceraldehyde3-phosphate + Sedoheptulose7-phosphate <=> ribose-5-phosphate + D-Xylulose5-phosphate  (cytosol_0)
   Genes: fig|1297617.3.peg.1884 or (fig|1297617.3.peg.1883 or fig|1297617.3.peg.2431)

6. D ribose 5 phosphate aldose ketose isomerase, EC 5.3.1.6
   ribose-5-phosphate <=> D-Ribulose5-phosphate  (cytosol_0)
   Genes: fig|1297617.3.peg.3031 or fig|1297617.3.peg.2430 or fig|1297617.3.peg.2218

7. D-Ribulose-5-phosphate 3-epimerase, EC 5.1.3.1
   D-Ribulose5-phosphate <=> D-Xylulose5-phosphate  (cytosol_0)
   Genes: fig|1297617.3.peg.1435

8. ATP:D-ribose 5-phosphotransferase, EC 2.7.1.15
   ATP + D-Ribose <=> ADP + H+ + ribose-5-phosphate  (cytosol_0)
   Genes: fig|1297617.3.peg.3014 or fig|1297617.3.peg.2871

9. ATP D ribose 5 phosphate diphosphotransferase, EC 2.7.6.1
   ATP + ribose-5-phosphate <=> AMP + H+ + PRPP  (cytosol_0)
   Genes: fig|1297617.3.peg.2423

10. D-Ribose 1,5-phosphomutase, EC 5.4.2.2, 5.4.2.7
   Ribose 1-phosphate <=> ribose-5-phosphate  (cytosol_0)
   Genes: fig|1297617.3.peg.2429 or fig|1297617.3.peg.97

11. ATP R glycerate 2 phosphotransferase, EC 2.7.1.-, 2.7.1.165, 2.7.1.31
   ATP + Glycerate <=> ADP + H+ + 2-Phospho-D-glycerate  (cytosol_0)
   Genes: fig|1297617.3.peg.2783

12. 2-Deoxy-D-ribose 1-phosphate 1,5-phosphomutase, EC 5.4.2.7
   deoxyribose-1-phosphate <=> deoxyribose-5-phosphate  (cytosol_0)
   Genes: fig|1297617.3.peg.97

13. Deoxyribokinase, EC 2.7.1.15
   ADP + H+ + deoxyribose-5-phosphate <=> ATP + Thyminose  (cytosol_0)
   Genes: fig|1297617.3.peg.3014 or fig|1297617.3.peg.2871